E. coli iJR904 (bioasp/meneco-pp): Valine, leucine, and isoleucine metabolism
Organism: an organism or community that the file does not name
10 reactions.
The model file names no subsystems; reactions are grouped by the subsystem or pathway that their identifiers have in BiGG, VMH, KEGG or MetaCyc, so a group may be only a fragment of its pathway.

1. Acetolactate synthase, EC 2.2.1.6
   H+ + 2 Pyruvate => CO2 + (S)-2-Acetolactate  (cytosol)

2. Ketol-acid reductoisomerase (2,3-dihydroxy-3-methylbutanoate), EC 1.1.1.383, 1.1.1.86
   (R)-2,3-Dihydroxy-3-methylbutanoate + Nicotinamide adenine dinucleotide phosphate <=> H+ + Nicotinamide adenine dinucleotide phosphate - reduced + (S)-2-Acetolactate  (cytosol)

3. 3-isopropylmalate dehydrogenase, EC 1.1.1.85
   3-Carboxy-2-hydroxy-4-methylpentanoate + Nicotinamide adenine dinucleotide => H+ + 3-Carboxy-4-methyl-2-oxopentanoate + Nicotinamide adenine dinucleotide - reduced  (cytosol)

4. 3-isopropylmalate dehydratase, EC 4.2.1.33
   3-Carboxy-2-hydroxy-4-methylpentanoate <=> 2-Isopropylmaleate + H2O  (cytosol)

5. 2-isopropylmalate hydratase, EC 4.2.1.33
   2-Isopropylmaleate + H2O <=> 3-Carboxy-3-hydroxy-4-methylpentanoate  (cytosol)

6. 2-isopropylmalate synthase, EC 2.3.3.13
   3-Methyl-2-oxobutanoate + Acetyl-CoA + H2O => H+ + 3-Carboxy-3-hydroxy-4-methylpentanoate + Coenzyme A  (cytosol)

7. L-threonine deaminase, EC 4.3.1.19
   thr-L => Ammonium + 2-Oxobutanoate  (cytosol)

8. 2-aceto-2-hydroxybutanoate synthase, EC 2.2.1.6
   2-Oxobutanoate + H+ + Pyruvate => CO2 + (S)-2-Aceto-2-hydroxybutanoate  (cytosol)

9. Ketol-acid reductoisomerase (2-Acetolactate), EC 1.1.1.86
   (S)-2-Aceto-2-hydroxybutanoate + H+ + Nicotinamide adenine dinucleotide phosphate - reduced <=> Nicotinamide adenine dinucleotide phosphate + (R)-2,3-Dihydroxy-3-methylpentanoate  (cytosol)

10. Dihydroxy-acid dehydratase (2,3-dihydroxy-3-methylpentanoate), EC 4.2.1.9
   (R)-2,3-Dihydroxy-3-methylpentanoate => H2O + (S)-3-Methyl-2-oxopentanoate  (cytosol)